One subsystem of AGORA2 Salmonella enterica subsp houtenae str ATCC BAA 1581, a genome-scale metabolic model of Salmonella enterica subsp houtenae str ATCC BAA 1581, version 2.01: 19 reactions and 34 genes.

1. 3, 4-Dihydroxyphenylethyleneglycol:NAD+ Oxidoreductase, EC 1.1.1.1
   3,4-Dihydroxymandelaldehyde + H+ + NADH ⇌ 3,4-Dihydroxyphenylethyleneglycol + NAD+  (cytosol)
   Genes: WP_000646535.1 or WP_000864937.1 or WP_000152573.1 or SEHO0A_RS27025 or SEHO0A_RS13660 or SEHO0A_RS23400 or SEHO0A_RS14660

2. 3-Hydroxyphenylacetate,NADH:oxygen oxidoreductase (3-hydroxylating), EC 1.14.13.3
   3-Hydroxyphenylacetate + H+ + NADH + O2 → (3,4-dihydroxyphenyl)acetate + H2O + NAD+  (cytosol)
   Genes: SEHO0A_RS11410

3. 3,4-dihydroxyphenylacetate 2,3-dioxygenase, EC 1.13.11.15
   (3,4-dihydroxyphenyl)acetate + O2 → 5-Carboxymethyl-2-hydroxymuconate semialdehyde + H+  (cytosol)
   Genes: (SEHO0A_RS11430 or WP_000516980.1) or (WP_000516980.1 or SEHO0A_RS11430)

4. 4 carboxy 2 hydroxymuconate 6 semialdehyde dehydrogenase, EC 1.1.1.312
   5-Carboxymethyl-2-hydroxymuconate semialdehyde + H2O + NAD+ → 5-Carboxymethyl-2-hydroxymuconate + 2 H+ + NADH  (cytosol)
   Genes: SEHO0A_RS11425 or WP_000723531.1

5. 5 carboxymethyl 2 hydroxymuconate delta isomerase, EC 5.3.3.10
   5-Carboxymethyl-2-hydroxymuconate ⇌ 5-Carboxy-2-oxohept-3-enedioate  (cytosol)
   Genes: SEHO0A_RS11435

6. 5 carboxy 2 oxohept 3 enedioate decarboxylation, EC 4.1.1.68
   5-Carboxy-2-oxohept-3-enedioate + H+ → 2-Hydroxyhepta-2-4-dienedioate + CO2  (cytosol)
   Genes: SEHO0A_RS11420

7. 2-hydroxyhepta-2,4-diene-1,7-dioate isomerase, EC 4.1.1.68
   2-Hydroxyhepta-2-4-dienedioate ⇌ 2-Oxohept-3-ene-1,7-dioate  (cytosol)
   Genes: SEHO0A_RS11420 or WP_000679218.1

8. 2-oxo-hept-3-ene-1,7-dioate hydratase, EC 4.2.1.-
   2-Oxohept-3-ene-1,7-dioate + H2O → 2,4-Dihydroxyhept-2-enedioate  (cytosol)
   Genes: SEHO0A_RS11440 or WP_000884797.1

9. 2,4-dihydroxyhept-2-ene-1,7-dioic acid aldolase, EC 4.1.2.52
   2,4-Dihydroxyhept-2-enedioate → Pyruvate + Succinic semialdehyde  (cytosol)
   Genes: WP_000785074.1 or SEHO0A_RS11445

10. Gentisate:oxygen 1,2-oxidoreductase (decyclizing)
   2,5-dihydroxybenzoate + O2 ⇌ H+ + Maleylpyruvate  (cytosol)
   Genes: SEHO0A_RS16930 or WP_001289854.1

11. 3-Maleylpyruvate cis-trans-isomerase
   Maleylpyruvate ⇌ 3-Fumarylpyruvate  (cytosol)
   Genes: WP_000969421.1 or WP_000861341.1

12. Arogenate dehydrogenase (NAD+), EC 1.3.1.43
   L-Arogenate + NAD+ ⇌ CO2 + NADH + L-tyrosine  (cytosol)
   Genes: 523831.5.2702_10_23.peg

13. 2-iminoacetate synthase
   S-Adenosyl-L-methionine + NADPH + L-tyrosine ⇌ 5-Deoxyadenosine + H+ + Iminoglycine + L-methionine + NADP+ + p-Cresol  (cytosol)
   Genes: 523831.5.4104.peg

14. Tyrosine Transaminase, EC 2.6.1.1, 2.6.1.5, 2.6.1.57, 2.6.1.9
   2-Oxoglutarate + L-tyrosine ⇌ 3-(4-hydroxyphenyl)pyruvate + L-glutamate  (cytosol)
   Genes: 523831.5.1452_21.peg or 523831.5.1498_21.peg or 523831.5.2118_20.peg or 523831.5.2252_21.peg or 523831.5.4171_16.peg or 523831.5.908_16_21.peg or 523831.5.908_16_21.peg

15. 4-Hydroxyphenylpyruvate:oxygen oxidoreductase (decarboxylating)
   2 3-(4-hydroxyphenyl)pyruvate + O2 → 2 4-hydroxyphenylacetate + 2 CO2  (cytosol)
   Genes: WP_000815320.1

16. 4-hydroxyphenylacetate,nadh[c]:oxygen oxidoreductase (3-hydroxylating), EC 1.14.13.3
   4-hydroxyphenylacetate + H+ + NADH + O2 → (3,4-dihydroxyphenyl)acetate + H2O + NAD+  (cytosol)
   Genes: SEHO0A_RS11410

17. prephenate dehydrogenase, EC 1.3.1.12
   NAD+ + Prephenate → 3-(4-hydroxyphenyl)pyruvate + CO2 + NADH  (cytosol)
   Genes: 523831.5.2702_10_23.peg

18. PrephenateNADP+ oxidoreductase(decarboxylating), EC 1.3.1.13
   NADP+ + Prephenate → 3-(4-hydroxyphenyl)pyruvate + CO2 + NADPH  (cytosol)
   Genes: SEHO0A_RS19165

19. ATP:[protein]-L-tyrosine O-phosphotransferase (receptor-type)
   ATP + H+ + Protein tyrosine ⇌ Protein Tyrosine Phosphate + ADP  (cytosol)
   Genes: WP_001145345.1

Genes: 523831.5.4104.peg, WP_000646535.1, WP_000864937.1, WP_000152573.1, SEHO0A_RS27025, SEHO0A_RS13660, SEHO0A_RS23400, SEHO0A_RS14660, WP_000815320.1, SEHO0A_RS11410, SEHO0A_RS11425, WP_000723531.1, SEHO0A_RS11420, SEHO0A_RS11435, WP_000785074.1, SEHO0A_RS11445, SEHO0A_RS11430, WP_000516980.1, SEHO0A_RS16930, WP_001289854.1, WP_000679218.1, 523831.5.2702_10_23.peg, WP_000969421.1, WP_000861341.1, SEHO0A_RS11440, WP_000884797.1, SEHO0A_RS19165, WP_001145345.1, 523831.5.1452_21.peg, 523831.5.1498_21.peg, 523831.5.2118_20.peg, 523831.5.2252_21.peg, 523831.5.4171_16.peg, 523831.5.908_16_21.peg

Subsystem: Tyrosine metabolism